One subsystem of Leptolyngbya_sp.O-77 (paromita98/RECONSTRUCTION-OF-GENOME-SCALE-METABOLIC-MODEL), a genome-scale metabolic model of an organism or community that the file does not name: 27 reactions and 3 genes.

1. Adenosine 5'-monophosphate phosphohydrolase, EC 3.1.3.5
   H2O + AMP -> Phosphate + Adenosine  (cytosol)
   Genes: NZ_AP017367_1_789220_788393

2. Adenosine:phosphate alpha-D-ribosyltransferase, EC 2.4.2.1
   Phosphate + Adenosine <-> Adenine + Ribose 1-phosphate  (cytosol)
   Genes: NZ_AP017367_1_1898637_1899503

3. Deoxyadenosine:orthophosphate ribosyltransferase, EC 2.4.2.1
   Phosphate + Deoxyadenosine <-> Adenine + deoxyribose-1-phosphate  (cytosol)
   Genes: NZ_AP017367_1_1898637_1899503

4. Deoxyguanosine:orthophosphate ribosyltransferase, EC 2.4.2.1
   Phosphate + Deoxyguanosine <-> Guanine + deoxyribose-1-phosphate  (cytosol)
   Genes: NZ_AP017367_1_1898637_1899503

5. Guanine aminohydrolase, EC 3.5.4.3
   H2O + H+ + Guanine -> NH3 + XAN  (cytosol)
   Genes: NZ_AP017367_1_3851300_3852625

6. guanosine:phosphate alpha-D-ribosyltransferase, EC 2.4.2.1
   Phosphate + Guanosine <-> Ribose 1-phosphate + Guanine  (cytosol)
   Genes: NZ_AP017367_1_1898637_1899503

7. inosine:phosphate alpha-D-ribosyltransferase, EC 2.4.2.1
   Phosphate + Inosine <-> Ribose 1-phosphate + HYXN  (cytosol)
   Genes: NZ_AP017367_1_1898637_1899503

8. Deoxyinosine:orthophosphate ribosyltransferase, EC 2.4.2.1
   Phosphate + Deoxyinosine <-> HYXN + deoxyribose-1-phosphate  (cytosol)
   Genes: NZ_AP017367_1_1898637_1899503

9. deoxyuridine:orthophosphate 2-deoxy-D-ribosyltransferase, EC 2.4.2.1
   Phosphate + Deoxyuridine <-> Uracil + deoxyribose-1-phosphate  (cytosol)
   Genes: NZ_AP017367_1_1898637_1899503

10. purine-nucleoside:phosphate ribosyltransferase, EC 2.4.2.1
   Phosphate + Nebularine <-> Ribose 1-phosphate + Purine  (cytosol)
   Genes: NZ_AP017367_1_1898637_1899503

11. Cytidine-5'-monophosphate phosphohydrolase, EC 3.1.3.5
   H2O + CMP -> Phosphate + Cytidine  (cytosol)
   Genes: NZ_AP017367_1_789220_788393

12. Uridine 5'-monophosphate phosphohydrolase, EC 3.1.3.5
   H2O + UMP -> Phosphate + Uridine  (cytosol)
   Genes: NZ_AP017367_1_789220_788393

13. Inosine 5'-monophosphate phosphohydrolase, EC 3.1.3.5
   H2O + IMP -> Phosphate + Inosine  (cytosol)
   Genes: NZ_AP017367_1_789220_788393

14. Guanosine 5'-monophosphate phosphohydrolase, EC 3.1.3.5
   H2O + GMP -> Phosphate + Guanosine  (cytosol)
   Genes: NZ_AP017367_1_789220_788393

15. Thymidylate 5'-phosphohydrolase, EC 3.1.3.5
   H2O + dTMP -> Phosphate + Thymidine  (cytosol)
   Genes: NZ_AP017367_1_789220_788393

16. 2'-Deoxycytidine 5'-monophosphate phosphohydrolase, EC 3.1.3.5
   H2O + dCMP -> Phosphate + Deoxycytidine  (cytosol)
   Genes: NZ_AP017367_1_789220_788393

17. 2'-Deoxyguanosine 5'-monophosphate phosphohydrolase, EC 3.1.3.5
   H2O + dGMP -> Phosphate + Deoxyguanosine  (cytosol)
   Genes: NZ_AP017367_1_789220_788393

18. 2'-Deoxyadenosine 5'-monophosphate phosphohydrolase, EC 3.1.3.5
   H2O + dAMP -> Phosphate + Deoxyadenosine  (cytosol)
   Genes: NZ_AP017367_1_789220_788393

19. 2'-Deoxyuridine 5'-monophosphate phosphohydrolase, EC 3.1.3.5
   H2O + dUMP -> Phosphate + Deoxyuridine  (cytosol)
   Genes: NZ_AP017367_1_789220_788393

20. Nicotinamide ribonucleotide phosphohydrolase, EC 3.1.3.5
   H2O + Nicotinamide ribonucleotide -> Phosphate + N-Ribosylnicotinamide  (cytosol)
   Genes: NZ_AP017367_1_789220_788393

21. N-Ribosylnicotinamide:orthophosphate ribosyltransferase, EC 2.4.2.1
   Phosphate + N-Ribosylnicotinamide -> H+ + Ribose 1-phosphate + Nicotinamide  (cytosol)
   Genes: NZ_AP017367_1_1898637_1899503

22. Xanthosine 5'-phosphate phosphohydrolase, EC 3.1.3.5
   H2O + XMP -> Phosphate + Xanthosine  (cytosol)
   Genes: NZ_AP017367_1_789220_788393

23. Xanthosine:orthophosphate ribosyltransferase, EC 2.4.2.1
   Phosphate + Xanthosine -> Ribose 1-phosphate + XAN  (cytosol)
   Genes: NZ_AP017367_1_1898637_1899503

24. Nicotinate D-ribonucleotide phosphohydrolase, EC 3.1.3.5
   H2O + Nicotinate ribonucleotide -> Phosphate + Nicotinate D-ribonucleoside  (cytosol)
   Genes: NZ_AP017367_1_789220_788393

25. Nicotinate D-ribonucleoside:orthophosphate ribosyltransferase, EC 2.4.2.1
   Phosphate + Nicotinate D-ribonucleoside -> H+ + Ribose 1-phosphate + Niacin  (cytosol)
   Genes: NZ_AP017367_1_1898637_1899503

26. 5'-ribonucleotide phosphohydrolase, EC 3.1.3.5
   H2O + 5'-Ribonucleotide -> Phosphate + H+ + Ribonucleoside  (cytosol)
   Genes: NZ_AP017367_1_789220_788393

27. 5'-nucleotidase (dIMP), EC 3.1.3.5
   H2O + dIMP -> Phosphate + Deoxyinosine  (cytosol)
   Genes: NZ_AP017367_1_789220_788393

Genes: NZ_AP017367_1_789220_788393, NZ_AP017367_1_1898637_1899503, NZ_AP017367_1_3851300_3852625

Subsystem: guanosine nucleotides degradation III